One subsystem of YK0002 (franciscozorrilla/melanie_screen_GEMs), a genome-scale metabolic model of an organism or community that the file does not name: 14 reactions and 12 genes.
The model file names no subsystems; reactions are grouped by the subsystem or pathway that their identifiers have in BiGG, VMH, KEGG or MetaCyc, so a group may be only a fragment of its pathway.

1. Tetrahydrodipicolinate acetyltransferase, EC 2.3.1.-, 2.3.1.89
   Acetyl-CoA + H2O + 2,3,4,5-Tetrahydrodipicolinate => CoA + N Acetyl L 2 amino 6 oxopimelate  (cytosol)
   Genes: NZ_CP030105_1_1587

2. Acetyl L L diaminopimelate aminotransferase
   L-Glutamate + N Acetyl L 2 amino 6 oxopimelate => 2-Oxoglutarate + N6 Acetyl LL 2 6 diaminopimelate  (cytosol)
   Genes: NZ_CP030105_1_688

3. N6 acetyl LL 2 6 diaminoheptanedioate amidohydrolase
   H2O + N6 Acetyl LL 2 6 diaminopimelate <=> LL-2,6-Diaminoheptanedioate + Acetate  (cytosol)
   Genes: NZ_CP030105_1_1586

4. Imidazole glycerol 3 phosphate synthase, EC 2.4.2.-, 4.1.3.-, 4.3.2.
   L-Glutamine + 5-[(5-phospho-1-deoxyribulos-1-ylamino)methylideneamino]-1-(5-phosphoribosyl)imidazole-4-carboxamide => 5-Amino-1-(5-Phospho-D-ribosyl)imidazole-4-carboxamide + D-erythro-1-(Imidazol-4-yl)glycerol 3-phosphate + L-Glutamate + 2 H+  (cytosol)
   Genes: NZ_CP030105_1_1760

5. Histidinol phosphate transaminase, EC 2.6.1.9
   L-Glutamate + 3-(Imidazol-4-yl)-2-oxopropyl phosphate => 2-Oxoglutarate + H+ + L-Histidinol phosphate  (cytosol)
   Genes: NZ_CP030105_1_1757 or NZ_CP030105_1_1762

6. Ornithine transacetylase, EC 2.3.1.35
   N2-Acetyl-L-ornithine + L-Glutamate <=> N-Acetyl-L-glutamate + L Ornithine  (cytosol)
   Genes: NZ_CP030105_1_113

7. L methionine R oxide reductase  trdrd
   Reduced thioredoxin + L methionine R oxide => H2O + L-Methionine + Oxidized thioredoxin  (cytosol)

8. L methionine S oxide reductase  H2O2
   Hydrogen peroxide + L-Methionine => H2O + L Methionine S oxide  (cytosol)
   Genes: NZ_CP030105_1_1243

9. L methionine S oxide reductase  trdrd, EC 1.8.4.13, 1.8.4.14
   Reduced thioredoxin + L Methionine S oxide => H2O + L-Methionine + Oxidized thioredoxin  (cytosol)
   Genes: NZ_CP030105_1_1243

10. Phosphoribosyl AMP cyclohydrolase, EC 3.5.4.19
   H+ + H2O + 1-(5-Phosphoribosyl)-AMP => 1-(5-Phosphoribosyl)-5-[(5-phosphoribosylamino)methylideneamino]imidazole-4-carboxamide  (cytosol)
   Genes: NZ_CP030105_1_1759

11. Sulfinoalanine decarboxylase, EC 4.1.1.15, 4.1.1.29
   L-Cysteate => CO2 + Taurine  (cytosol)

12. O succinylhomoserine lyase  methanethiol, EC 4.2.99.9
   O-Succinyl-L-homoserine + Methanethiol => H+ + L-Methionine + Succinate  (cytosol)
   Genes: NZ_CP030105_1_1818

13. Tryptophanase  L cysteine, EC 4.4.1.1, 4.4.1.28, 4.4.1.8
   L-Cysteine + H2O => H+ + Hydrogen sulfide + Ammonium + Pyruvate  (cytosol)
   Genes: NZ_CP030105_1_2887

14. 2 keto 4 methylthiobutyrate transamination
   L-Aspartate + 2-keto-4-methylthiobutyrate => L-Methionine + Oxaloacetate  (cytosol)
   Genes: NZ_CP030105_1_2966

Subsystem: Amino acids and related molecules